De Novo Triacylglycerol Biosynthesis TG(16:0/16:1(9Z)/20:2(11Z,14Z)) (SMP0032737, PW033637)

Organism: Homo sapiens
Category: Metabolic

Summary:
A triglyceride (TG, triacylglycerol, TAG, or triacylglyceride) is an ester derived from glycerol and three fatty acids. Triglycerides are the main constituents of body fat in humans and other animals, as well as vegetable fat. They are also present in the blood to enable the bidirectional transference of adipose fat and blood glucose from the liver, and are a major component of human skin oils. (Wikipedia) De novo biosynthesis of triglycerides is also known as the phosphatidic acid pathway, and it is mainly associated with the liver and adipose tissue. All membrane-localized enzymes are coloured dark green in the image. First, dihydroxyacetone phosphate (or glycerone phosphate) from glycolysis is used by the cytosolic enzyme glycerol-3-phosphate dehydrogenase [NAD(+)] to synthesize sn-glycerol 3-phosphate. Second, the mitochondrial outer membrane enzyme glycerol-3-phosphate acyltransferase esterifies an acyl-group to the sn-1 position of sn-glycerol 3-phosphate to form 1-acyl-sn-glycerol 3-phosphate (lysophosphatidic acid or LPA). The next three steps are localized to the endoplasmic reticulum membrane. The enzyme 1-acyl-sn-glycerol-3-phosphate acyltransferase converts LPA into phosphatidic acid (1,2-diacyl-sn-glycerol 3-phosphate) by esterifying an acyl-group to the sn-2 position of the glycerol backbone. Next, magnesium-dependent phosphatidate phosphatase catalyzes the conversion of phosphatidic acid into diacylglycerol. Last, the enzyme diacylglycerol O-acyltransferase synthesizes triacylglycerol from diacylglycerol and a fatty acyl-CoA.

Reactions:
1. NADH + Dihydroxyacetone phosphate + Hydrogen Ion => NAD + Glycerol 3-phosphate; catalyst: Glycerol-3-phosphate dehydrogenase [NAD(+)], cytoplasmic (GPD1)
2. Palmityl-CoA + Glycerol 3-phosphate => Coenzyme A + LPA(16:0/0:0); catalyst: Glycerol-3-phosphate acyltransferase 1, mitochondrial (GPAM)
3. LPA(16:0/0:0) + Palmitoleyl-CoA => Coenzyme A + PA(16:0/16:1(9Z)); catalyst: 1-acyl-sn-glycerol-3-phosphate acyltransferase alpha (AGPAT1)
4. Water + PA(16:0/16:1(9Z)) => DG(16:0/16:1(9Z)/0:0) + Phosphate; catalyst: Phosphatidate phosphatase LPIN1 (LPIN1)
5. DG(16:0/16:1(9Z)/0:0) + Eicosadienoyl-CoA => TG(16:0/16:1(9Z)/20:2(11Z,14Z)) + Coenzyme A; catalyst: Diacylglycerol O-acyltransferase 1 (DGAT1)

Linked pathways:
Glycolysis via Dihydroxyacetone phosphate

Proteins:
Glycerol-3-phosphate acyltransferase 1, mitochondrial (GPAM, Q9HCL2); Glycerol-3-phosphate dehydrogenase [NAD(+)], cytoplasmic (GPD1, P21695); 1-acyl-sn-glycerol-3-phosphate acyltransferase alpha (AGPAT1, Q99943); Diacylglycerol O-acyltransferase 1 (DGAT1, O75907); Phosphatidate phosphatase LPIN1 (LPIN1, Q14693)

Metabolites:
Coenzyme A; DG(16:0/16:1(9Z)/0:0); Dihydroxyacetone phosphate; Eicosadienoyl-CoA; Glycerol 3-phosphate; Hydrogen Ion; LPA(16:0/0:0); NAD; NADH; PA(16:0/16:1(9Z)); Palmitoleyl-CoA; Palmityl-CoA; Phosphate; TG(16:0/16:1(9Z)/20:2(11Z,14Z)); Water

References:
PMID 18238778, PMID 21873652, PMID 16214399, PMID 8944226, PMID 24549054, PMID 7772607, PMID 14702039, PMID 17974005